Path2Models BMID000000141125: Glycerophospholipid metabolism
Organism: Haliscomenobacter hydrossis (strain ATCC 27775 / DSM 1100 / LMG 10767 / O)
17 reactions and 19 genes.
The model assigns no subsystems; reactions are grouped by the KEGG pathway of their KEGG reaction, so a group may be only a fragment of its pathway. Arrows are two-way because the pipeline did not curate directions.

1. CDP-diacylglycerol:L-serine 3-phosphatidyltransferase, EC 2.7.8.8
   H(+) + CMP + 3-sn-phosphatidyl-L-serine <=> a CDP-diacylglycerol + L-serine  (intracellular)
   Genes: Halhy_2947

2. CTP:phosphatidate cytidyltransferase, EC 2.7.7.41
   H(+) + diphosphate(3-) + a CDP-diacylglycerol <=> H(+) + a 1,2-diacylglycerol-3-phosphate + CTP(3-)  (intracellular)
   Genes: Halhy_4554 or MetaCyc_GI21_4592_MONOMER

3. ATP:1,2-diacylglycerol 3-phosphotransferase, EC 2.7.1.107
   H(+) + a 1,2-diacylglycerol-3-phosphate + ADP <=> ATP + 1,2-diacyl-sn-glycerol  (intracellular)
   Genes: Halhy_1275 or MetaCyc_GI21_1287_MONOMER

4. S-adenosyl-L-methionine:1,2-diacyl-sn-glycerol 3-amino-3-carboxypropyltransferase
   H(+) + a diacylglycerolhomoserine + 5'-S-methyl-5'-thioadenosine <=> S-adenosyl-L-methionine + 1,2-diacyl-sn-glycerol  (intracellular)
   Genes: Halhy_5042

5. 1,2-diacyl-sn-glycerol 3-phosphate phosphohydrolase, EC 3.1.3.4, 3.1.3.81
   1,2-diacyl-sn-glycerol + phosphate <=> a 1,2-diacylglycerol-3-phosphate + H2O  (intracellular)
   Genes: Halhy_1275

6. CTP:1,2-diacyl-sn-glycerol 3-phosphotransferase, EC 2.7.1.174
   H(+) + a 1,2-diacylglycerol-3-phosphate + CDP <=> 1,2-diacyl-sn-glycerol + CTP(3-)  (intracellular)
   Genes: Halhy_1275

7. acyl-CoA:1-acyl-sn-glycerol-3-phosphate 2-O-acyltransferase, EC 2.3.1.51
   a 1,2-diacylglycerol-3-phosphate + CoA <=> 1-acyl-sn-glycerol 3-phosphate + acyl-CoA  (intracellular)

8. acyl-CoA:sn-glycerol-3-phosphate 1-O-acyltransferase, EC 2.3.1.15
   CoA + 1-acyl-sn-glycerol 3-phosphate <=> acyl-CoA + sn-glycerol 3-phosphate(2-)  (intracellular)
   Genes: Halhy_6085

9. sn-Glycero-3-phosphoethanolamine glycerophosphohydrolase, EC 3.1.4.2, 3.1.4.46
   H2O + sn-glycero-3-phosphoethanolamine zwitterion <=> H(+) + ethanolamine + sn-glycerol 3-phosphate(2-)  (intracellular)
   Genes: Halhy_5820 or Halhy_6029

10. ethanolamine ammonia-lyase (acetaldehyde-forming), EC 4.3.1.7
   NH4(+) + acetaldehyde <=> ethanolamine  (intracellular)
   Genes: Halhy_1494 or Halhy_1495 or MetaCyc_GI21_1506_MONOMER or MetaCyc_GI21_1507_MONOMER

11. L-1-phosphatidylethanolamine:L-serine phosphatidyltransferase, EC 2.7.8.29
   ethanolamine + 3-sn-phosphatidyl-L-serine <=> sn-glycero-3-phosphoethanolamine zwitterion + L-serine  (intracellular)
   Genes: Halhy_4553

12. Phsophatidyl-L-serine carboxy-lyase, EC 4.1.1.65
   H(+) + 3-sn-phosphatidyl-L-serine <=> CO(2) + sn-glycero-3-phosphoethanolamine zwitterion  (intracellular)
   Genes: Halhy_4553 or MetaCyc_GI21_4591_MONOMER

13. sn-Glycerol-3-phosphate:NAD+ 2-oxidoreductase, EC 1.1.1.261, 1.1.1.8, 1.1.1.94
   H(+) + NADH(2-) + glycerone phosphate <=> sn-glycerol 3-phosphate(2-) + NAD(+)  (intracellular)
   Genes: Halhy_0933 or MetaCyc_GI21_944_MONOMER

14. sn-Glycerol-3-phosphate:NADP+ 2-oxidoreductase, EC 1.1.1.261, 1.1.1.94
   H(+) + NADPH + glycerone phosphate <=> NADP(+) + sn-glycerol 3-phosphate(2-)  (intracellular)
   Genes: Halhy_0933 or MetaCyc_GI21_944_MONOMER

15. sn-Glycerol-3-phosphate:(acceptor) 2-oxidoreductase, EC 1.1.5.3, 1.1.99.5
   H(+) + sn-glycerol 3-phosphate(2-) + FAD <=> H(+) + FADH2 + glycerone phosphate  (intracellular)
   Genes: Halhy_3234

16. sn-Glycero-3-phosphocholine glycerophosphohydrolase, EC 3.1.4.2, 3.1.4.46
   H2O + L-alpha-glycerophosphocholine <=> H(+) + sn-glycerol 3-phosphate(2-) + choline  (intracellular)
   Genes: Halhy_5820 or Halhy_6029

17. S-adenosylmethionine:diacylglycerylhomoserine N-methyltransferase (diacylglyceryl-N,N,N-trimethylhomoserine-forming)
   3 H(+) + a diacylglyceryl-N,N,N-trimethylhomoserine + 3 S-adenosyl-L-homocysteine <=> a diacylglycerolhomoserine + 3 S-adenosyl-L-methionine  (intracellular)
   Genes: Halhy_5041

Genes: Halhy_2947, Halhy_6085, Halhy_1275, MetaCyc_GI21_1287_MONOMER, Halhy_5820, Halhy_6029, Halhy_0933, MetaCyc_GI21_944_MONOMER, Halhy_3234, Halhy_1494, Halhy_1495, MetaCyc_GI21_1506_MONOMER, MetaCyc_GI21_1507_MONOMER, Halhy_4554, MetaCyc_GI21_4592_MONOMER, Halhy_4553, MetaCyc_GI21_4591_MONOMER, Halhy_5042, Halhy_5041